Rickettsia_prowazekii_str._Madrid_E_SEED_model (dengxiao01/model_contorl): Porphyrin and chlorophyll metabolism
Organism: Rickettsia prowazekii str. Madrid E
4 reactions and 4 genes.
The model file names no subsystems; reactions are grouped by the subsystem or pathway that their identifiers have in BiGG, VMH, KEGG or MetaCyc, so a group may be only a fragment of its pathway.

- protoporphyrin IX + Fe(2+) ⇌ 2 H(+) + Heme in the cytoplasm. mnxr134211c3 (EC 4.99.1.1), encoded by peg.834.
- (2E,6E)-farnesyl diphosphate + Heme + H2O ⇌ diphosphate + hemeO in the cytoplasm. mnxr134798c3 (EC 2.5.1.-), encoded by peg.333.
- ATP + L-glutamate + a tRNAglu → diphosphate + AMP + L-Glutamyl-tRNA-Glu in the cytoplasm. mnxr145083c3 (EC 6.1.1.17, 6.1.1.24), encoded by peg.594.
- 4 H(+) + 4 Fe(2+) + O2 ⇌ 4 Fe(3+) + 2 H2O in the cytoplasm. mnxr99561c3 (EC 1.16.3.1), encoded by peg.760.